Amino sugar and nucleotide sugar metabolism in an organism or community that the file does not name
Subsystem of S73_minglc_871_04-11-2021 (andreas-wagner-uzh/community-assembly-2022), a genome-scale metabolic model of an organism or community that the file does not name. It holds 3 reactions.
The model file names no subsystems; reactions are grouped by the subsystem or pathway that their identifiers have in BiGG, VMH, KEGG or MetaCyc, so a group may be only a fragment of its pathway.

1. UDP-N-acetylmuramate:NADP+ oxidoreductase (R03191)
   NADH + H+ + uaccg → NAD + uamr  (cytosol)

2. UDP-L-rhamnose:NADP+ 4-oxidoreductase (R08705)
   NADPH + H+ + UDP-4-keto-rhamnose → NADP + UDP-L-rhamnose  (cytosol)

3. N-Acetylneuraminate pyruvate-lyase (pyruvate-phosphorylating) (R01804)
   H2O + Phosphoenolpyruvate + acmana → Phosphate + acnam  (cytosol)